A KEGG organism pathway
Organism: Vibrio campbellii ATCC BAA-1116 (Prokaryotes > Bacteria > other Gammaproteobacteria > Vibrio) (part 1 of 3)
Projected from a reference pathway through KEGG orthologs, so not all of it need apply to this organism.

Reaction sequence 1:
1. L-Glutamate <=> L-Glutamyl-tRNA(Glu). tRNA(Glu) + L-Glutamate + ATP <=> L-Glutamyl-tRNA(Glu) + Diphosphate + AMP (R05578, EC 6.1.1.17). Catalysed by glutamyl-tRNA synthetase: gltX (M892_06655).
2. L-Glutamyl-tRNA(Glu) <=> (S)-4-Amino-5-oxopentanoate. L-Glutamyl-tRNA(Glu) + NADPH + H+ <=> (S)-4-Amino-5-oxopentanoate + tRNA(Glu) + NADP+ (R04109, EC 1.2.1.70). Catalysed by glutamyl-tRNA reductase: hemA (M892_06765).
3. (S)-4-Amino-5-oxopentanoate <=> 5-Aminolevulinate. 5-Aminolevulinate <=> (S)-4-Amino-5-oxopentanoate (R02272, EC 5.4.3.8). Catalysed by glutamate-1-semialdehyde 2,1-aminomutase: M892_14000.
4. 5-Aminolevulinate <=> Porphobilinogen. 2 5-Aminolevulinate <=> Porphobilinogen + 2 H2O (R00036, EC 4.2.1.24). Catalysed by porphobilinogen synthase: M892_09970.
5. Porphobilinogen <=> Hydroxymethylbilane. 4 Porphobilinogen + H2O <=> Hydroxymethylbilane + 4 Ammonia (R00084, EC 2.5.1.61). Catalysed by hydroxymethylbilane synthase: M892_11120.
6. Hydroxymethylbilane <=> Uroporphyrinogen III. Hydroxymethylbilane <=> Uroporphyrinogen III + H2O (R03165, EC 4.2.1.75). Catalysed by uroporphyrinogen-III synthase: M892_11115.
7. Uroporphyrinogen III <=> Coproporphyrinogen III. Uroporphyrinogen III <=> Coproporphyrinogen III + 4 CO2 (R03197, EC 4.1.1.37). Catalysed by uroporphyrinogen decarboxylase: hemE (M892_11560).
8. Coproporphyrinogen III <=> Protoporphyrinogen IX. Coproporphyrinogen III + Oxygen <=> Protoporphyrinogen IX + 2 CO2 + 2 H2O (R03220, EC 1.3.3.3). Catalysed by coproporphyrinogen III oxidase: M892_10820. Alternatively: Coproporphyrinogen III + 2 S-Adenosyl-L-methionine <=> Protoporphyrinogen IX + 2 CO2 + 2 L-Methionine + 2 5'-Deoxyadenosine (R06895, EC 1.3.98.3). Catalysed by oxygen-independent coproporphyrinogen III oxidase: M892_09925.
9. Protoporphyrinogen IX <=> Protoporphyrin. Protoporphyrinogen IX + 3 Quinone <=> Protoporphyrin + 3 Hydroquinone (R09489, EC 1.3.5.3). Catalysed by menaquinone-dependent protoporphyrinogen oxidase: M892_10440.
10. Protoporphyrin <=> Heme. Protoporphyrin + Fe2+ <=> Heme + 2 H+ (R00310, EC 4.98.1.1). Catalysed by protoporphyrin/coproporphyrin ferrochelatase: M892_06375.

Reaction sequence 2:
1. Pyruvate <=> (S)-2-Acetolactate. (S)-2-Acetolactate + CO2 <=> 2 Pyruvate (R00226, EC 2.2.1.6). Catalysed by acetolactate synthase I/II/III large subunit: M892_08755, M892_10690; acetolactate synthase I/III small subunit: ilvH (M892_08750); acetolactate synthase II small subunit: M892_10685.
2. (S)-2-Acetolactate <=> 3-Hydroxy-3-methyl-2-oxobutanoic acid (R05071, EC 1.1.1.86). Catalysed by ketol-acid reductoisomerase: M892_10395.
3. 3-Hydroxy-3-methyl-2-oxobutanoic acid <=> (R)-2,3-Dihydroxy-3-methylbutanoate. (R)-2,3-Dihydroxy-3-methylbutanoate + NADP+ <=> 3-Hydroxy-3-methyl-2-oxobutanoic acid + NADPH + H+ (R04440, EC 1.1.1.86). Catalysed by ketol-acid reductoisomerase: M892_10395.
  Alternative to steps 2-3: (S)-2-Acetolactate => (R)-2,3-Dihydroxy-3-methylbutanoate. (R)-2,3-Dihydroxy-3-methylbutanoate + NADP+ <=> (S)-2-Acetolactate + NADPH + H+ (R04439, EC 1.1.1.86). Catalysed by ketol-acid reductoisomerase: M892_10395.
4. (R)-2,3-Dihydroxy-3-methylbutanoate <=> 3-Methyl-2-oxobutanoic acid. (R)-2,3-Dihydroxy-3-methylbutanoate <=> 3-Methyl-2-oxobutanoic acid + H2O (R04441, EC 4.2.1.9). Catalysed by dihydroxy-acid dehydratase: M892_10675.
5. 3-Methyl-2-oxobutanoic acid <=> L-Valine. L-Valine + 2-Oxoglutarate <=> 3-Methyl-2-oxobutanoic acid + L-Glutamate (R01214, EC 2.6.1.42). Catalysed by branched-chain amino acid aminotransferase: M892_10680.
6. New starting compound: 2-Oxobutanoate <=> (S)-2-Aceto-2-hydroxybutanoate. Pyruvate + 2-Oxobutanoate <=> (S)-2-Aceto-2-hydroxybutanoate + CO2 (R08648, EC 2.2.1.6). Catalysed by acetolactate synthase I/II/III large subunit: M892_08755, M892_10690; acetolactate synthase I/III small subunit: ilvH; acetolactate synthase II small subunit: M892_10685.
7. (S)-2-Aceto-2-hydroxybutanoate <=> (R)-3-Hydroxy-3-methyl-2-oxopentanoate (R05069, EC 1.1.1.86). Catalysed by ketol-acid reductoisomerase: M892_10395.
8. (R)-3-Hydroxy-3-methyl-2-oxopentanoate <=> (R)-2,3-Dihydroxy-3-methylpentanoate. (R)-2,3-Dihydroxy-3-methylpentanoate + NADP+ <=> (R)-3-Hydroxy-3-methyl-2-oxopentanoate + NADPH + H+ (R05068, EC 1.1.1.86). Catalysed by ketol-acid reductoisomerase: M892_10395.
9. (R)-2,3-Dihydroxy-3-methylpentanoate <=> (S)-3-Methyl-2-oxopentanoic acid. (R)-2,3-Dihydroxy-3-methylpentanoate <=> (S)-3-Methyl-2-oxopentanoic acid + H2O (R05070, EC 4.2.1.9). Catalysed by dihydroxy-acid dehydratase: M892_10675.
10. (S)-3-Methyl-2-oxopentanoic acid <=> L-Isoleucine. L-Isoleucine + 2-Oxoglutarate <=> (S)-3-Methyl-2-oxopentanoic acid + L-Glutamate (R02199, EC 2.6.1.42). Catalysed by branched-chain amino acid aminotransferase: M892_10680.

Reaction sequence 3:
1. 5-Phospho-alpha-D-ribose 1-diphosphate <=> 1-(5-Phospho-D-ribosyl)-ATP. 1-(5-Phospho-D-ribosyl)-ATP + Diphosphate <=> ATP + 5-Phospho-alpha-D-ribose 1-diphosphate (R01071, EC 2.4.2.17). Catalysed by ATP phosphoribosyltransferase: hisG (M892_04025).
2. 1-(5-Phospho-D-ribosyl)-ATP <=> Phosphoribosyl-AMP. 1-(5-Phospho-D-ribosyl)-ATP + H2O <=> Phosphoribosyl-AMP + Diphosphate (R04035, EC 3.6.1.31). Catalysed by phosphoribosyl-AMP cyclohydrolase / phosphoribosyl-ATP pyrophosphohydrolase: M892_03990.
3. Phosphoribosyl-AMP <=> 5-(5-Phospho-D-ribosylaminoformimino)-1-(5-phosphoribosyl)-imidazole-4-carboxamide. Phosphoribosyl-AMP + H2O <=> 5-(5-Phospho-D-ribosylaminoformimino)-1-(5-phosphoribosyl)-imidazole-4-carboxamide (R04037, EC 3.5.4.19). Catalysed by phosphoribosyl-AMP cyclohydrolase / phosphoribosyl-ATP pyrophosphohydrolase: M892_03990.
4. 5-(5-Phospho-D-ribosylaminoformimino)-1-(5-phosphoribosyl)-imidazole-4-carboxamide <=> N-(5'-Phospho-D-1'-ribulosylformimino)-5-amino-1-(5''-phospho-D-ribosyl)-4-imidazolecarboxamide (R04640, EC 5.3.1.16). Catalysed by phosphoribosylformimino-5-aminoimidazole carboxamide ribotide isomerase: M892_04000.
5. N-(5'-Phospho-D-1'-ribulosylformimino)-5-amino-1-(5''-phospho-D-ribosyl)-4-imidazolecarboxamide <=> D-erythro-1-(Imidazol-4-yl)glycerol 3-phosphate. N-(5'-Phospho-D-1'-ribulosylformimino)-5-amino-1-(5''-phospho-D-ribosyl)-4-imidazolecarboxamide + L-Glutamine <=> D-erythro-1-(Imidazol-4-yl)glycerol 3-phosphate + 1-(5'-Phosphoribosyl)-5-amino-4-imidazolecarboxamide + L-Glutamate (R04558, EC 4.3.2.10). Catalysed by imidazole glycerol-phosphate synthase subunit HisF: M892_03995; imidazole glycerol-phosphate synthase subunit HisH: M892_04005.
6. D-erythro-1-(Imidazol-4-yl)glycerol 3-phosphate <=> 3-(Imidazol-4-yl)-2-oxopropyl phosphate. D-erythro-1-(Imidazol-4-yl)glycerol 3-phosphate <=> 3-(Imidazol-4-yl)-2-oxopropyl phosphate + H2O (R03457, EC 4.2.1.19). Catalysed by imidazoleglycerol-phosphate dehydratase / histidinol-phosphatase: M892_04010.
7. 3-(Imidazol-4-yl)-2-oxopropyl phosphate <=> L-Histidinol phosphate. L-Histidinol phosphate + 2-Oxoglutarate <=> 3-(Imidazol-4-yl)-2-oxopropyl phosphate + L-Glutamate (R03243, EC 2.6.1.9). Catalysed by histidinol-phosphate aminotransferase: M892_04015.
8. L-Histidinol phosphate <=> L-Histidinol. L-Histidinol phosphate + H2O <=> L-Histidinol + Orthophosphate (R03013, EC 3.1.3.15). Catalysed by imidazoleglycerol-phosphate dehydratase / histidinol-phosphatase: M892_04010.
9. L-Histidinol <=> L-Histidinal. L-Histidinol + NAD+ <=> L-Histidinal + NADH + H+ (R03012, EC 1.1.1.23). Catalysed by histidinol dehydrogenase: hisD (M892_04020).
10. L-Histidinal <=> L-Histidine. L-Histidinal + H2O + NAD+ <=> L-Histidine + NADH + H+ (R01163, EC 1.1.1.23). Catalysed by histidinol dehydrogenase: hisD.

Reaction sequence 4:
1. GTP <=> 2,5-Diamino-6-(5-phospho-D-ribosylamino)pyrimidin-4(3H)-one. GTP + 4 H2O <=> Formate + 2,5-Diamino-6-(5-phospho-D-ribosylamino)pyrimidin-4(3H)-one + 2 Orthophosphate (R00425, EC 3.5.4.25). Catalysed by GTP cyclohydrolase II: M892_17280, M892_27745; 3,4-dihydroxy 2-butanone 4-phosphate synthase / GTP cyclohydrolase II: M892_07105.
2. 2,5-Diamino-6-(5-phospho-D-ribosylamino)pyrimidin-4(3H)-one <=> 5-Amino-6-(5'-phosphoribosylamino)uracil. 2,5-Diamino-6-(5-phospho-D-ribosylamino)pyrimidin-4(3H)-one + H2O <=> 5-Amino-6-(5'-phosphoribosylamino)uracil + Ammonia (R03459, EC 3.5.4.26). Catalysed by diaminohydroxyphosphoribosylaminopyrimidine deaminase / 5-amino-6-(5-phosphoribosylamino)uracil reductase: ribD (M892_07115).
3. 5-Amino-6-(5'-phosphoribosylamino)uracil <=> 5-Amino-6-(5'-phospho-D-ribitylamino)uracil. 5-Amino-6-(5'-phospho-D-ribitylamino)uracil + NADP+ <=> 5-Amino-6-(5'-phosphoribosylamino)uracil + NADPH + H+ (R03458, EC 1.1.1.193). Catalysed by diaminohydroxyphosphoribosylaminopyrimidine deaminase / 5-amino-6-(5-phosphoribosylamino)uracil reductase: ribD.
4. 5-Amino-6-(5'-phospho-D-ribitylamino)uracil <=> 5-Amino-6-(1-D-ribitylamino)uracil. 5-Amino-6-(5'-phospho-D-ribitylamino)uracil + H2O <=> 5-Amino-6-(1-D-ribitylamino)uracil + Orthophosphate (R07280, EC 3.1.3.104). Catalysed by FMN hydrolase / 5-amino-6-(5-phospho-D-ribitylamino)uracil phosphatase: M892_11160.
5. New starting compound: D-Ribulose 5-phosphate <=> L-3,4-Dihydroxybutan-2-one 4-phosphate. D-Ribulose 5-phosphate <=> L-3,4-Dihydroxybutan-2-one 4-phosphate + Formate (R07281, EC 4.1.99.12). Catalysed by 3,4-dihydroxy 2-butanone 4-phosphate synthase: M892_20855, M892_24790; 3,4-dihydroxy 2-butanone 4-phosphate synthase / GTP cyclohydrolase II: M892_07105.
6. 5-Amino-6-(1-D-ribitylamino)uracil + L-3,4-Dihydroxybutan-2-one 4-phosphate <=> 6,7-Dimethyl-8-(D-ribityl)lumazine. 5-Amino-6-(1-D-ribitylamino)uracil + L-3,4-Dihydroxybutan-2-one 4-phosphate <=> 6,7-Dimethyl-8-(D-ribityl)lumazine + 2 H2O + Orthophosphate (R04457, EC 2.5.1.78). Catalysed by 6,7-dimethyl-8-ribityllumazine synthase: ribH (M892_07100).
7. 6,7-Dimethyl-8-(D-ribityl)lumazine <=> Riboflavin. 2 6,7-Dimethyl-8-(D-ribityl)lumazine <=> Riboflavin + 5-Amino-6-(1-D-ribitylamino)uracil (R00066, EC 2.5.1.9). Catalysed by riboflavin synthase: M892_02165, M892_07110.
8. Riboflavin <=> FMN. ATP + Riboflavin <=> ADP + FMN (R00549, EC 2.7.1.26). Catalysed by riboflavin kinase / FMN adenylyltransferase: M892_08010.
9. FMN <=> FAD. ATP + FMN <=> Diphosphate + FAD (R00161, EC 2.7.7.2). Catalysed by riboflavin kinase / FMN adenylyltransferase: M892_08010.

Reaction sequence 5:
1. Chorismate <=> Isochorismate (R01717, EC 5.4.4.2). Catalysed by isochorismate synthase: M892_06055; menaquinone-specific isochorismate synthase: M892_05905.
2. Isochorismate <=> 2-Succinyl-5-enolpyruvyl-6-hydroxy-3-cyclohexene-1-carboxylate. Isochorismate + 2-Oxoglutarate <=> 2-Succinyl-5-enolpyruvyl-6-hydroxy-3-cyclohexene-1-carboxylate + CO2 (R08165, EC 2.2.1.9). Catalysed by 2-succinyl-5-enolpyruvyl-6-hydroxy-3-cyclohexene-1-carboxylate synthase: M892_05900.
3. 2-Succinyl-5-enolpyruvyl-6-hydroxy-3-cyclohexene-1-carboxylate <=> (1R,6R)-6-Hydroxy-2-succinylcyclohexa-2,4-diene-1-carboxylate. 2-Succinyl-5-enolpyruvyl-6-hydroxy-3-cyclohexene-1-carboxylate <=> (1R,6R)-6-Hydroxy-2-succinylcyclohexa-2,4-diene-1-carboxylate + Pyruvate (R08166, EC 4.2.99.20). Catalysed by 2-succinyl-6-hydroxy-2,4-cyclohexadiene-1-carboxylate synthase: M892_05895.
4. (1R,6R)-6-Hydroxy-2-succinylcyclohexa-2,4-diene-1-carboxylate <=> 2-Succinylbenzoate. 2-Succinylbenzoate + H2O <=> (1R,6R)-6-Hydroxy-2-succinylcyclohexa-2,4-diene-1-carboxylate (R04031, EC 4.2.1.113). Catalysed by o-succinylbenzoate synthase: M892_05885.
5. 2-Succinylbenzoate <=> 2-Succinylbenzoyl-CoA. ATP + 2-Succinylbenzoate + CoA <=> AMP + Diphosphate + 2-Succinylbenzoyl-CoA (R04030, EC 6.2.1.26). Catalysed by o-succinylbenzoate---CoA ligase: M892_05880.
6. 2-Succinylbenzoyl-CoA <=> 1,4-Dihydroxy-2-naphthoyl-CoA. 2-Succinylbenzoyl-CoA <=> 1,4-Dihydroxy-2-naphthoyl-CoA + H2O (R07263, EC 4.1.3.36). Catalysed by naphthoate synthase: M892_05890.
7. 1,4-Dihydroxy-2-naphthoyl-CoA <=> 1,4-Dihydroxy-2-naphthoate. 1,4-Dihydroxy-2-naphthoyl-CoA + H2O <=> 1,4-Dihydroxy-2-naphthoate + CoA (R07262, EC 3.1.2.28). Catalysed by 1,4-dihydroxy-2-naphthoyl-CoA hydrolase: M892_22635.
8. 1,4-Dihydroxy-2-naphthoate + all-trans-Polyprenyl diphosphate <=> Demethylmenaquinol. all-trans-Polyprenyl diphosphate + 1,4-Dihydroxy-2-naphthoate <=> Demethylmenaquinol + Diphosphate + CO2 (R10757, EC 2.5.1.74). Catalysed by 1,4-dihydroxy-2-naphthoate polyprenyltransferase: M892_09260.
9. Demethylmenaquinol <=> Menaquinol. Demethylmenaquinol + S-Adenosyl-L-methionine <=> Menaquinol + S-Adenosyl-L-homocysteine (R09736, EC 2.1.1.163). Catalysed by demethylmenaquinone methyltransferase / 2-methoxy-6-polyprenyl-1,4-benzoquinol methylase: ubiE (M892_10005).

Reaction sequence 6:
1. Chorismate <=> 4-Hydroxybenzoate. 4-Hydroxybenzoate + Pyruvate <=> Chorismate (R01302, EC 4.1.3.40). Catalysed by chorismate lyase: M892_11320.
2. 4-Hydroxybenzoate + all-trans-Polyprenyl diphosphate <=> 4-Hydroxy-3-polyprenylbenzoate. all-trans-Polyprenyl diphosphate + 4-Hydroxybenzoate <=> 4-Hydroxy-3-polyprenylbenzoate + Diphosphate (R05000, EC 2.5.1.39). Catalysed by 4-hydroxybenzoate polyprenyltransferase: ubiA (M892_11325).
3. 4-Hydroxy-3-polyprenylbenzoate <=> 2-Polyprenylphenol. 2-Polyprenylphenol + CO2 <=> 4-Hydroxy-3-polyprenylbenzoate (R04985, EC 4.1.1.98). Catalysed by 4-hydroxy-3-polyprenylbenzoate decarboxylase: M892_11045; flavin prenyltransferase: M892_08930.
4. 2-Polyprenylphenol <=> 2-Polyprenyl-6-hydroxyphenol. 2-Polyprenylphenol + NADPH + H+ + Oxygen <=> 2-Polyprenyl-6-hydroxyphenol + NADP+ + H2O (R08768, EC 1.14.13.240). Catalysed by 2-polyprenylphenol 6-hydroxylase: M892_13360.
5. 2-Polyprenyl-6-hydroxyphenol <=> 2-Polyprenyl-6-methoxyphenol. 2-Polyprenyl-6-hydroxyphenol + S-Adenosyl-L-methionine <=> 2-Polyprenyl-6-methoxyphenol + S-Adenosyl-L-homocysteine (R08769, EC 2.1.1.222). Catalysed by 2-polyprenyl-6-hydroxyphenyl methylase / 3-demethylubiquinone-9 3-methyltransferase: M892_17215.
6. 2-Polyprenyl-6-methoxyphenol <=> 2-Methoxy-6-all-trans-polyprenyl-1,4-benzoquinol. 2-Polyprenyl-6-methoxyphenol + Oxygen <=> 2-Methoxy-6-all-trans-polyprenyl-1,4-benzoquinol + H2O (R12658, EC 1.14.13.-). Catalysed by 2-octaprenyl-6-methoxyphenol hydroxylase: M892_13355.
7. 2-Methoxy-6-all-trans-polyprenyl-1,4-benzoquinol <=> 5-Methoxy-2-methyl-3-(all-trans-polyprenyl)benzene-1,4-diol. S-Adenosyl-L-methionine + 2-Methoxy-6-all-trans-polyprenyl-1,4-benzoquinol <=> S-Adenosyl-L-homocysteine + 5-Methoxy-2-methyl-3-(all-trans-polyprenyl)benzene-1,4-diol (R09737, EC 2.1.1.201). Catalysed by demethylmenaquinone methyltransferase / 2-methoxy-6-polyprenyl-1,4-benzoquinol methylase: ubiE.
8. 5-Methoxy-2-methyl-3-(all-trans-polyprenyl)benzene-1,4-diol <=> 3-Demethylubiquinol. 5-Methoxy-2-methyl-3-(all-trans-polyprenyl)benzene-1,4-diol + Reduced acceptor + Oxygen <=> 3-Demethylubiquinol + Acceptor + H2O (R12067, EC 1.14.99.60). Catalysed by 3-demethoxyubiquinol 3-hydroxylase: M892_06815.
9. 3-Demethylubiquinol <=> Ubiquinol. S-Adenosyl-L-methionine + 3-Demethylubiquinol <=> S-Adenosyl-L-homocysteine + Ubiquinol (R12657, EC 2.1.1.64). Catalysed by 2-polyprenyl-6-hydroxyphenyl methylase / 3-demethylubiquinone-9 3-methyltransferase: M892_17215.

Reaction sequence 7:
1. D-Glyceraldehyde 3-phosphate + Pyruvate <=> 1-Deoxy-D-xylulose 5-phosphate. Pyruvate + D-Glyceraldehyde 3-phosphate <=> 1-Deoxy-D-xylulose 5-phosphate + CO2 (R05636, EC 2.2.1.7). Catalysed by 1-deoxy-D-xylulose-5-phosphate synthase: M892_07080.
2. 1-Deoxy-D-xylulose 5-phosphate <=> 2-C-Methyl-D-erythritol 4-phosphate. 2-C-Methyl-D-erythritol 4-phosphate + NADP+ <=> 1-Deoxy-D-xylulose 5-phosphate + NADPH + H+ (R05688, EC 1.1.1.267). Catalysed by 1-deoxy-D-xylulose-5-phosphate reductoisomerase: M892_14920.
3. 2-C-Methyl-D-erythritol 4-phosphate <=> 4-(Cytidine 5'-diphospho)-2-C-methyl-D-erythritol. 2-C-Methyl-D-erythritol 4-phosphate + CTP <=> 4-(Cytidine 5'-diphospho)-2-C-methyl-D-erythritol + Diphosphate (R05633, EC 2.7.7.60). Catalysed by 2-C-methyl-D-erythritol 4-phosphate cytidylyltransferase: ispD (M892_13490).
4. 4-(Cytidine 5'-diphospho)-2-C-methyl-D-erythritol <=> 2-Phospho-4-(cytidine 5'-diphospho)-2-C-methyl-D-erythritol. 4-(Cytidine 5'-diphospho)-2-C-methyl-D-erythritol + ATP <=> 2-Phospho-4-(cytidine 5'-diphospho)-2-C-methyl-D-erythritol + ADP (R05634, EC 2.7.1.148). Catalysed by 4-diphosphocytidyl-2-C-methyl-D-erythritol kinase: ipk (M892_06775).
5. 2-Phospho-4-(cytidine 5'-diphospho)-2-C-methyl-D-erythritol <=> 2-C-Methyl-D-erythritol 2,4-cyclodiphosphate. 2-Phospho-4-(cytidine 5'-diphospho)-2-C-methyl-D-erythritol <=> 2-C-Methyl-D-erythritol 2,4-cyclodiphosphate + CMP (R05637, EC 4.6.1.12). Catalysed by 2-C-methyl-D-erythritol 2,4-cyclodiphosphate synthase: ispF (M892_13495).
6. 2-C-Methyl-D-erythritol 2,4-cyclodiphosphate <=> 1-Hydroxy-2-methyl-2-butenyl 4-diphosphate. 2-C-Methyl-D-erythritol 2,4-cyclodiphosphate + 2 Reduced ferredoxin <=> 1-Hydroxy-2-methyl-2-butenyl 4-diphosphate + H2O + 2 Oxidized ferredoxin (R08689, EC 1.17.7.1). Catalysed by (E)-4-hydroxy-3-methylbut-2-enyl-diphosphate synthase: M892_07575. Alternatively: 1-Hydroxy-2-methyl-2-butenyl 4-diphosphate + H2O + Oxidized flavodoxin <=> 2-C-Methyl-D-erythritol 2,4-cyclodiphosphate + Reduced flavodoxin (R10859, EC 1.17.7.3). Catalysed by (E)-4-hydroxy-3-methylbut-2-enyl-diphosphate synthase: M892_07575.
7. 1-Hydroxy-2-methyl-2-butenyl 4-diphosphate <=> Isopentenyl diphosphate. 1-Hydroxy-2-methyl-2-butenyl 4-diphosphate + 2 Reduced ferredoxin + 2 H+ <=> Isopentenyl diphosphate + 2 Oxidized ferredoxin + H2O (R05884, EC 1.17.7.4). Catalysed by 4-hydroxy-3-methylbut-2-en-1-yl diphosphate reductase: ispH (M892_07990).
8. Isopentenyl diphosphate <=> Dimethylallyl diphosphate (R01123, EC 5.3.3.2). Catalysed by isopentenyl-diphosphate Delta-isomerase: M892_26540.

Reaction sequence 8:
1. Chorismate <=> 4-Hydroxybenzoate. Reaction R01302 (M892_11320), as in step 1 of reaction sequence 6.
2. 4-Hydroxybenzoate + all-trans-Polyprenyl diphosphate <=> 4-Hydroxy-3-polyprenylbenzoate. Reaction R05000 (ubiA), as in step 2 of reaction sequence 6.
3. 4-Hydroxy-3-polyprenylbenzoate <=> 2-Polyprenylphenol. Reaction R04985 (M892_11045, M892_08930), as in step 3 of reaction sequence 6.
4. 2-Polyprenylphenol <=> 2-Polyprenyl-6-hydroxyphenol. 2-Polyprenylphenol + Prephenate + Acceptor <=> 2-Polyprenyl-6-hydroxyphenol + Phenylpyruvate + CO2 + Reduced acceptor (R13439, EC 1.97.1.15). Catalysed by 2-(all-trans-polyprenyl)phenol 6-hydroxylase (prephenate) UbiU: M892_14155; 2-(all-trans-polyprenyl)phenol 6-hydroxylase (prephenate) UbiV: M892_14150.
5. 2-Polyprenyl-6-hydroxyphenol <=> 2-Polyprenyl-6-methoxyphenol. Reaction R08769 (M892_17215), as in step 5 of reaction sequence 6.
6. 2-Polyprenyl-6-methoxyphenol <=> 2-Methoxy-6-all-trans-polyprenyl-1,4-benzoquinol. 2-Polyprenyl-6-methoxyphenol + Prephenate + Acceptor <=> 2-Methoxy-6-all-trans-polyprenyl-1,4-benzoquinol + Phenylpyruvate + CO2 + Reduced acceptor (R13440, EC 1.97.1.15). Catalysed by 2-(all-trans-polyprenyl)phenol 6-hydroxylase (prephenate) UbiU: M892_14155; 2-(all-trans-polyprenyl)phenol 6-hydroxylase (prephenate) UbiV: M892_14150.
7. 2-Methoxy-6-all-trans-polyprenyl-1,4-benzoquinol <=> 5-Methoxy-2-methyl-3-(all-trans-polyprenyl)benzene-1,4-diol. Reaction R09737 (ubiE), as in step 7 of reaction sequence 6.
8. 5-Methoxy-2-methyl-3-(all-trans-polyprenyl)benzene-1,4-diol <=> 3-Demethylubiquinol. 5-Methoxy-2-methyl-3-(all-trans-polyprenyl)benzene-1,4-diol + Prephenate + Acceptor <=> 3-Demethylubiquinol + Phenylpyruvate + CO2 + Reduced acceptor (R13441, EC 1.97.1.15). Catalysed by 2-(all-trans-polyprenyl)phenol 6-hydroxylase (prephenate) UbiU: M892_14155; 2-(all-trans-polyprenyl)phenol 6-hydroxylase (prephenate) UbiV: M892_14150.
9. 3-Demethylubiquinol <=> Ubiquinol. Reaction R12657 (M892_17215), as in step 9 of reaction sequence 6.

Reaction sequence 9:
1. Phosphoenolpyruvate + D-Erythrose 4-phosphate <=> 2-Dehydro-3-deoxy-D-arabino-heptonate 7-phosphate. Phosphoenolpyruvate + D-Erythrose 4-phosphate + H2O <=> 2-Dehydro-3-deoxy-D-arabino-heptonate 7-phosphate + Orthophosphate (R01826, EC 2.5.1.54). Catalysed by 3-deoxy-7-phosphoheptulonate synthase: M892_01610, M892_07945, M892_20755.
2. 2-Dehydro-3-deoxy-D-arabino-heptonate 7-phosphate <=> 3-Dehydroquinate. 2-Dehydro-3-deoxy-D-arabino-heptonate 7-phosphate <=> 3-Dehydroquinate + Orthophosphate (R03083, EC 4.2.3.4). Catalysed by 3-dehydroquinate synthase: aroB (M892_12490).
3. 3-Dehydroquinate <=> 3-Dehydroshikimate. 3-Dehydroquinate <=> 3-Dehydroshikimate + H2O (R03084, EC 4.2.1.10). Catalysed by 3-dehydroquinate dehydratase II: M892_11760.
4. 3-Dehydroshikimate <=> Shikimate. Shikimate + NADP+ <=> 3-Dehydroshikimate + NADPH + H+ (R02413, EC 1.1.1.25). Catalysed by shikimate dehydrogenase: aroE (M892_10825).
5. Shikimate <=> Shikimate 3-phosphate. ATP + Shikimate <=> ADP + Shikimate 3-phosphate (R02412, EC 2.7.1.71). Catalysed by shikimate kinase: aroK (M892_12485).
6. Shikimate 3-phosphate <=> 5-O-(1-Carboxyvinyl)-3-phosphoshikimate. Phosphoenolpyruvate + Shikimate 3-phosphate <=> Orthophosphate + 5-O-(1-Carboxyvinyl)-3-phosphoshikimate (R03460, EC 2.5.1.19). Catalysed by 3-phosphoshikimate 1-carboxyvinyltransferase: M892_05270.
7. 5-O-(1-Carboxyvinyl)-3-phosphoshikimate <=> Chorismate. 5-O-(1-Carboxyvinyl)-3-phosphoshikimate <=> Chorismate + Orthophosphate (R01714, EC 4.2.3.5). Catalysed by chorismate synthase: M892_15485.

Reaction sequence 10:
1. Chorismate <=> Anthranilate. Chorismate + Ammonia <=> Anthranilate + Pyruvate + H2O (R00985, EC 4.1.3.27). Catalysed by anthranilate synthase component I: M892_17090; anthranilate synthase component II: M892_17085. Alternatively: Chorismate + L-Glutamine <=> Anthranilate + Pyruvate + L-Glutamate (R00986, EC 4.1.3.27). Catalysed by anthranilate synthase component I: M892_17090; anthranilate synthase component II: M892_17085.
2. Anthranilate <=> N-(5-Phospho-D-ribosyl)anthranilate. N-(5-Phospho-D-ribosyl)anthranilate + Diphosphate <=> Anthranilate + 5-Phospho-alpha-D-ribose 1-diphosphate (R01073, EC 2.4.2.18). Catalysed by anthranilate phosphoribosyltransferase: M892_17080.
3. N-(5-Phospho-D-ribosyl)anthranilate <=> 1-(2-Carboxyphenylamino)-1-deoxy-D-ribulose 5-phosphate (R03509, EC 5.3.1.24). Catalysed by indole-3-glycerol phosphate synthase / phosphoribosylanthranilate isomerase: M892_17075.
4. 1-(2-Carboxyphenylamino)-1-deoxy-D-ribulose 5-phosphate <=> Indoleglycerol phosphate. 1-(2-Carboxyphenylamino)-1-deoxy-D-ribulose 5-phosphate <=> Indoleglycerol phosphate + CO2 + H2O (R03508, EC 4.1.1.48). Catalysed by indole-3-glycerol phosphate synthase / phosphoribosylanthranilate isomerase: M892_17075.
5. Indoleglycerol phosphate <=> L-Tryptophan. L-Serine + Indoleglycerol phosphate <=> L-Tryptophan + D-Glyceraldehyde 3-phosphate + H2O (R02722, EC 4.2.1.20). Catalysed by tryptophan synthase alpha chain: M892_17065; tryptophan synthase beta chain: M892_17070.

Reaction sequence 11:
1. Acetyl-CoA + Oxaloacetate <=> Citrate. Citrate + CoA <=> Acetyl-CoA + H2O + Oxaloacetate (R00351, EC 2.3.3.1, 2.3.3.5). Catalysed by citrate synthase: gltA (M892_06275); 2-methylcitrate synthase: M892_01435.
2. Citrate <=> cis-Aconitate. Citrate <=> cis-Aconitate + H2O (R01325, EC 4.2.1.3). Catalysed by aconitate hydratase 2 / 2-methylisocitrate dehydratase: M892_13885.
3. cis-Aconitate <=> Isocitrate. Isocitrate <=> cis-Aconitate + H2O (R01900, EC 4.2.1.3). Catalysed by aconitate hydratase 2 / 2-methylisocitrate dehydratase: M892_13885.
4. Isocitrate <=> Glyoxylate. Isocitrate <=> Succinate + Glyoxylate (R00479, EC 4.1.3.1). Catalysed by isocitrate/methylisocitrate lyase: M892_07695.
5. Acetyl-CoA + Glyoxylate <=> (S)-Malate. (S)-Malate + CoA <=> Acetyl-CoA + H2O + Glyoxylate (R00472, EC 2.3.3.9). Catalysed by malate synthase: M892_07700.
6. (S)-Malate <=> Oxaloacetate. (S)-Malate + NAD+ <=> Oxaloacetate + NADH + H+ (R00342, EC 1.1.1.37). Catalysed by malate dehydrogenase: M892_08890.

Reaction sequence 12:
1. L-Aspartate <=> 4-Phospho-L-aspartate. ATP + L-Aspartate <=> ADP + 4-Phospho-L-aspartate (R00480, EC 2.7.2.4). Catalysed by aspartate kinase: M892_01170, M892_12655, M892_13555; bifunctional aspartokinase / homoserine dehydrogenase 1: thrA (M892_08210); bifunctional aspartokinase / homoserine dehydrogenase 2: metL (M892_12385).
2. 4-Phospho-L-aspartate <=> L-Aspartate 4-semialdehyde. L-Aspartate 4-semialdehyde + Orthophosphate + NADP+ <=> 4-Phospho-L-aspartate + NADPH + H+ (R02291, EC 1.2.1.11). Catalysed by aspartate-semialdehyde dehydrogenase: M892_15535, M892_15915.
3. L-Aspartate 4-semialdehyde <=> L-Homoserine. L-Homoserine + NAD+ <=> L-Aspartate 4-semialdehyde + NADH + H+ (R01773, EC 1.1.1.3). Catalysed by bifunctional aspartokinase / homoserine dehydrogenase 1: thrA; bifunctional aspartokinase / homoserine dehydrogenase 2: metL. Alternatively: L-Homoserine + NADP+ <=> L-Aspartate 4-semialdehyde + NADPH + H+ (R01775, EC 1.1.1.3). Catalysed by bifunctional aspartokinase / homoserine dehydrogenase 1: thrA; bifunctional aspartokinase / homoserine dehydrogenase 2: metL.
4. L-Homoserine <=> O-Phospho-L-homoserine. ATP + L-Homoserine <=> ADP + O-Phospho-L-homoserine (R01771, EC 2.7.1.39). Catalysed by homoserine kinase: M892_08205.
5. O-Phospho-L-homoserine <=> L-Threonine. O-Phospho-L-homoserine + H2O <=> L-Threonine + Orthophosphate (R01466, EC 4.2.3.1). Catalysed by threonine synthase: M892_08200.

Reaction sequence 13 (genes listed for only part of it):
1. Geranylgeranyl diphosphate <=> Prephytoene diphosphate. 2 Geranylgeranyl diphosphate <=> Diphosphate + Prephytoene diphosphate (R02065, EC 2.5.1.32). Catalysed by 15-cis-phytoene synthase: M892_02510.
2. Prephytoene diphosphate <=> 15-cis-Phytoene. Prephytoene diphosphate <=> Diphosphate + 15-cis-Phytoene (R04218, EC 2.5.1.32). Catalysed by 15-cis-phytoene synthase: M892_02510.
3. 15-cis-Phytoene <=> 15,9'-dicis-Phytofluene. Reaction R09653. No gene is listed for this step.
4. 15,9'-dicis-Phytofluene <=> 9,15,9'-tricis-zeta-Carotene. Reaction R09654. No gene is listed for this step.
5. 9,15,9'-tricis-zeta-Carotene <=> 9,9'-dicis-zeta-Carotene. Reaction R09655. No gene is listed for this step.
6. 9,9'-dicis-zeta-Carotene <=> 7,9,9'-tricis-Neurosporene. Reaction R09656. No gene is listed for this step.
7. 7,9,9'-tricis-Neurosporene <=> 7,9,7',9'-tetracis-Lycopene. Reaction R09658. No gene is listed for this step.
8. 7,9,7',9'-tetracis-Lycopene <=> Lycopene. Reaction R07512. No gene is listed for this step.
9. From the product of step 2: 15-cis-Phytoene <=> all-trans-Phytofluene. 15-cis-Phytoene + Acceptor <=> all-trans-Phytofluene + Reduced acceptor (R09692, EC 1.3.99.28, 1.3.99.29, 1.3.99.31). Catalysed by phytoene desaturase: M892_02515.

Name of this pathway: Biosynthesis of secondary metabolites - Vibrio campbellii ATCC BAA-1116
KEGG pathway vca01110
Class: Pathway map
